Pathway: Purine metabolism - Myxococcus sp. SDU36
KEGG pathway myk00230
Organism: Myxococcus sp. SDU36 (Prokaryotes > Bacteria > Myxococcota > Myxococcus)
Projected from a reference pathway through KEGG orthologs, so not all of it need apply to this organism.
Only part of this genome's gene assignments is listed here.
Class: Metabolism > Nucleotide metabolism

## De novo purine biosynthesis, PRPP + glutamine => IMP (module M00048, complete in this genome)
Step 1: 5-Phospho-alpha-D-ribose 1-diphosphate + L-Glutamine => 5-Phosphoribosylamine. 5-Phosphoribosylamine + Diphosphate + L-Glutamate <=> L-Glutamine + 5-Phospho-alpha-D-ribose 1-diphosphate + H2O (R01072, EC 2.4.2.14). Catalysed by amidophosphoribosyltransferase: purF (KGD87_32340).
Step 2: 5-Phosphoribosylamine => 5'-Phosphoribosylglycinamide. Reaction R04144.
Step 3: 5'-Phosphoribosylglycinamide => 5'-Phosphoribosyl-N-formylglycinamide. Reaction R04325 or R06974.
Step 4: 5'-Phosphoribosyl-N-formylglycinamide => 2-(Formamido)-N1-(5'-phosphoribosyl)acetamidine. ATP + 5'-Phosphoribosyl-N-formylglycinamide + L-Glutamine + H2O <=> ADP + Orthophosphate + 2-(Formamido)-N1-(5'-phosphoribosyl)acetamidine + L-Glutamate (R04463, EC 6.3.5.3). Catalysed by phosphoribosylformylglycinamidine synthase: purL (KGD87_00855).
Step 5: 2-(Formamido)-N1-(5'-phosphoribosyl)acetamidine => Aminoimidazole ribotide. ATP + 2-(Formamido)-N1-(5'-phosphoribosyl)acetamidine <=> ADP + Orthophosphate + Aminoimidazole ribotide (R04208, EC 6.3.3.1). Catalysed by phosphoribosylformylglycinamidine cyclo-ligase: purM (KGD87_02625).
Step 6: Aminoimidazole ribotide => 5-Carboxyamino-1-(5-phospho-D-ribosyl)imidazole. ATP + Aminoimidazole ribotide + HCO3- <=> ADP + Orthophosphate + 5-Carboxyamino-1-(5-phospho-D-ribosyl)imidazole (R07404, EC 6.3.4.18). Catalysed by 5-(carboxyamino)imidazole ribonucleotide synthase: purK (KGD87_01770).
Step 7: 5-Carboxyamino-1-(5-phospho-D-ribosyl)imidazole <=> 1-(5-Phospho-D-ribosyl)-5-amino-4-imidazolecarboxylate. Reaction R07405.
Step 8: 1-(5-Phospho-D-ribosyl)-5-amino-4-imidazolecarboxylate <=> 1-(5'-Phosphoribosyl)-5-amino-4-(N-succinocarboxamide)-imidazole. Reaction R04591.
Step 9: 1-(5'-Phosphoribosyl)-5-amino-4-(N-succinocarboxamide)-imidazole <=> 1-(5'-Phosphoribosyl)-5-amino-4-imidazolecarboxamide. 1-(5'-Phosphoribosyl)-5-amino-4-(N-succinocarboxamide)-imidazole <=> Fumarate + 1-(5'-Phosphoribosyl)-5-amino-4-imidazolecarboxamide (R04559, EC 4.3.2.2). Catalysed by adenylosuccinate lyase: purB (KGD87_36625).
Step 10: 1-(5'-Phosphoribosyl)-5-amino-4-imidazolecarboxamide => 1-(5'-Phosphoribosyl)-5-formamido-4-imidazolecarboxamide. 10-Formyltetrahydrofolate + 1-(5'-Phosphoribosyl)-5-amino-4-imidazolecarboxamide <=> Tetrahydrofolate + 1-(5'-Phosphoribosyl)-5-formamido-4-imidazolecarboxamide (R04560, EC 2.1.2.3). Catalysed by phosphoribosylaminoimidazolecarboxamide formyltransferase / IMP cyclohydrolase: purH (KGD87_03690).
Step 11: 1-(5'-Phosphoribosyl)-5-formamido-4-imidazolecarboxamide <=> IMP. IMP + H2O <=> 1-(5'-Phosphoribosyl)-5-formamido-4-imidazolecarboxamide (R01127, EC 3.5.4.10). Catalysed by phosphoribosylaminoimidazolecarboxamide formyltransferase / IMP cyclohydrolase: purH.

## Adenine ribonucleotide biosynthesis, IMP => ADP,ATP (module M00049, complete in this genome)
Step 1: IMP => N6-(1,2-Dicarboxyethyl)-AMP. Reaction R01135.
Step 2: N6-(1,2-Dicarboxyethyl)-AMP => AMP. N6-(1,2-Dicarboxyethyl)-AMP <=> Fumarate + AMP (R01083, EC 4.3.2.2). Catalysed by adenylosuccinate lyase: purB.
Step 3: AMP <=> ADP. Reaction R00127 or R00333.
Step 4: ADP <=> ATP. ATP + NDP <=> ADP + Nucleoside triphosphate (R00331, EC 2.7.4.6). Catalysed by nucleoside-diphosphate kinase: ndk (KGD87_06865).

## Guanine ribonucleotide degradation, GMP => Urate (module M00959, partly present)
Step 1: GMP => Guanosine. GMP + H2O <=> Guanosine + Orthophosphate (R01227, EC 3.1.3.5). Catalysed by 5'/3'-nucleotidase: surE (KGD87_11580).
Step 2: Guanosine <=> Guanine. Guanosine + Orthophosphate <=> Guanine + alpha-D-Ribose 1-phosphate (R02147, EC 2.4.2.1). Catalysed by purine-nucleoside phosphorylase: deoD (KGD87_00645).
Step 3: Guanine => Xanthine. Reaction R01676.
Step 4: Xanthine => Urate. Reaction R02103 or R02107.

## Further reactions
- IMP => Inosine. IMP + H2O <=> Inosine + Orthophosphate (R01126, EC 3.1.3.5). Catalysed by 5'/3'-nucleotidase: surE.
- AMP => Adenosine. AMP + H2O <=> Adenosine + Orthophosphate (R00183, EC 3.1.3.5). Catalysed by 5'/3'-nucleotidase: surE.
- Inosine <=> Hypoxanthine. Inosine + Orthophosphate <=> Hypoxanthine + alpha-D-Ribose 1-phosphate (R01863, EC 2.4.2.1). Catalysed by purine-nucleoside phosphorylase: deoD.
- Allantoate <=> Urea. Allantoate + H2O <=> (S)-Ureidoglycolate + Urea (R02422, EC 3.5.3.4). Catalysed by allantoicase: alc (KGD87_18640).
- GDP <=> GTP. ATP + GDP <=> ADP + GTP (R00330, EC 2.7.4.6). Catalysed by nucleoside-diphosphate kinase: ndk.
- Hypoxanthine => IMP. IMP + Diphosphate <=> Hypoxanthine + 5-Phospho-alpha-D-ribose 1-diphosphate (R01132, EC 2.4.2.8). Catalysed by hypoxanthine phosphoribosyltransferase: hpt (KGD87_14920).
- Adenine <=> Deoxyadenosine. Deoxyadenosine + Orthophosphate <=> Adenine + 2-Deoxy-D-ribose 1-phosphate (R02557, EC 2.4.2.1). Catalysed by purine-nucleoside phosphorylase: deoD.
- dADP <=> dATP. ATP + dADP <=> ADP + dATP (R01137, EC 2.7.4.6). Catalysed by nucleoside-diphosphate kinase: ndk.
- dAMP <=> Deoxyadenosine. dAMP + H2O <=> Deoxyadenosine + Orthophosphate (R02088, EC 3.1.3.5). Catalysed by 5'/3'-nucleotidase: surE.
- Deoxyinosine <=> Hypoxanthine. Deoxyinosine + Orthophosphate <=> Hypoxanthine + 2-Deoxy-D-ribose 1-phosphate (R02748, EC 2.4.2.1). Catalysed by purine-nucleoside phosphorylase: deoD.
- Adenosine <=> Adenine. Adenosine + Orthophosphate <=> Adenine + alpha-D-Ribose 1-phosphate (R01561, EC 2.4.2.1). Catalysed by purine-nucleoside phosphorylase: deoD.
- Xanthine => Xanthosine 5'-phosphate. Xanthosine 5'-phosphate + Diphosphate <=> Xanthine + 5-Phospho-alpha-D-ribose 1-diphosphate (R02142, EC 2.4.2.8). Catalysed by hypoxanthine phosphoribosyltransferase: hpt.
- Xanthosine 5'-phosphate => Xanthosine. Xanthosine 5'-phosphate + H2O <=> Xanthosine + Orthophosphate (R02719, EC 3.1.3.5). Catalysed by 5'/3'-nucleotidase: surE.
- Xanthosine <=> Xanthine. Xanthosine + Orthophosphate <=> Xanthine + alpha-D-Ribose 1-phosphate (R02297, EC 2.4.2.1). Catalysed by purine-nucleoside phosphorylase: deoD.
- Urea => HCO3- + Ammonia. Urea + 2 H2O <=> HCO3- + 2 Ammonia (R13420, EC 3.5.1.5). Catalysed by urease subunit alpha: ureC (KGD87_30915).
- ATP => AMP. ATP + H2O <=> AMP + Diphosphate (R00087, EC 3.6.1.9). Catalysed by nucleoside triphosphate diphosphatase: mazG (KGD87_13015).
- Guanine => GMP. GMP + Diphosphate <=> Guanine + 5-Phospho-alpha-D-ribose 1-diphosphate (R01229, EC 2.4.2.8). Catalysed by hypoxanthine phosphoribosyltransferase: hpt.
- dGDP <=> dGTP. ATP + dGDP <=> ADP + dGTP (R01857, EC 2.7.4.6). Catalysed by nucleoside-diphosphate kinase: ndk.
- dGMP <=> Deoxyguanosine. dGMP + H2O <=> Deoxyguanosine + Orthophosphate (R01968, EC 3.1.3.5). Catalysed by 5'/3'-nucleotidase: surE.
- N6-Succino-2-amino-2'-deoxyadenylate => dZMP. N6-Succino-2-amino-2'-deoxyadenylate <=> dZMP + Fumarate (R12851, EC 4.3.2.2). Catalysed by adenylosuccinate lyase: purB.
- dZDP => dZTP. dZDP + ATP <=> dZTP + ADP (R12853, EC 2.7.4.6). Catalysed by nucleoside-diphosphate kinase: ndk.
- Deoxyguanosine <=> Guanine. Deoxyguanosine + Orthophosphate <=> Guanine + 2-Deoxy-D-ribose 1-phosphate (R01969, EC 2.4.2.1). Catalysed by purine-nucleoside phosphorylase: deoD.
- GTP => GMP. GTP + H2O <=> GMP + Diphosphate (R00426, EC 3.6.1.9). Catalysed by nucleoside triphosphate diphosphatase: mazG.
- IDP <=> ITP. ATP + IDP <=> ADP + ITP (R00722, EC 2.7.4.6). Catalysed by nucleoside-diphosphate kinase: ndk.
- ITP => IMP. ITP + H2O <=> IMP + Diphosphate (R00720, EC 3.6.1.66, 3.6.1.8). Catalysed by nucleoside triphosphate diphosphatase: mazG.
- alpha-D-Ribose 1-phosphate <=> D-Ribose 5-phosphate (R01057, EC 5.4.2.2). Catalysed by phosphoglucomutase: pgm (KGD87_13980).
- dIDP <=> dITP. ATP + dIDP <=> ADP + dITP (R03530, EC 2.7.4.6). Catalysed by nucleoside-diphosphate kinase: ndk.
- 3'-AMP => Adenosine. 3'-AMP + H2O <=> Adenosine + Orthophosphate (R01562, EC 3.1.3.6). Catalysed by 5'/3'-nucleotidase: surE.
- Guanosine 3'-phosphate => Guanosine. Guanosine 3'-phosphate + H2O <=> Guanosine + Orthophosphate (R02148, EC 3.1.3.6). Catalysed by 5'/3'-nucleotidase: surE.
- Sulfate => Adenylyl sulfate. ATP + Sulfate <=> Diphosphate + Adenylyl sulfate (R00529, EC 2.7.7.4). Catalysed by sulfate adenylyltransferase subunit 2: cysD (KGD87_00810).
- Adenylyl sulfate => 3'-Phosphoadenylyl sulfate. ATP + Adenylyl sulfate <=> ADP + 3'-Phosphoadenylyl sulfate (R00509, EC 2.7.1.25). Catalysed by adenylylsulfate kinase: cysC (KGD87_06540).

## Modules complete in this genome
- De novo purine biosynthesis, PRPP + glutamine => IMP (M00048)
- Adenine ribonucleotide biosynthesis, IMP => ADP,ATP (M00049)
